A KEGG organism pathway
Organism: Jeotgalibacillus sp. 10bf12
Derived from the reference map by orthology, which does not show that the pathway is active here.
Only part of this genome's gene assignments is listed here.

Reaction sequence 1 (genes listed for only part of it)
(1) beta-D-Glucose 6-phosphate <=> D-Glucono-1,5-lactone 6-phosphate. Reaction R02736 or R10907.
(2) D-Glucono-1,5-lactone 6-phosphate <=> 6-Phospho-D-gluconate. Reaction R02035.
(3) 6-Phospho-D-gluconate <=> D-Ribulose 5-phosphate. 6-Phospho-D-gluconate + NADP+ <=> D-Ribulose 5-phosphate + CO2 + NADPH + H+ (R01528, EC 1.1.1.44). Catalysed by 6-phosphogluconate dehydrogenase: gndA (DH10bf12_13840). Alternatively: 6-Phospho-D-gluconate + NAD+ <=> D-Ribulose 5-phosphate + CO2 + NADH + H+ (R10221, EC 1.1.1.343). Catalysed by 6-phosphogluconate dehydrogenase: gndA.

Further reactions
* Fumarate <=> (S)-Malate. (S)-Malate <=> Fumarate + H2O (R01082, EC 4.2.1.2). Catalysed by fumarate hydratase, class II: fumC (DH10bf12_10155).
* Pyruvate <=> Oxaloacetate. ATP + Pyruvate + HCO3- <=> ADP + Orthophosphate + Oxaloacetate (R00344, EC 6.4.1.1). Catalysed by pyruvate carboxylase: pyc (DH10bf12_11345).
* Succinate <=> Succinyl-CoA. ATP + Succinate + CoA <=> ADP + Orthophosphate + Succinyl-CoA (R00405, EC 6.2.1.5). Catalysed by succinyl-CoA synthetase alpha subunit: sucD (DH10bf12_11925); succinyl-CoA synthetase beta subunit: sucC (DH10bf12_11920).
* D-Glyceraldehyde 3-phosphate <=> Glycerone phosphate (R01015, EC 5.3.1.1). Catalysed by triosephosphate isomerase (TIM): tpiA (DH10bf12_16915).
* Acetate <=> Acetyl-CoA. ATP + Acetate + CoA <=> AMP + Diphosphate + Acetyl-CoA (R00235, EC 6.2.1.1). Catalysed by acetyl-CoA synthetase: mbcS (DH10bf12_06725), acsA (DH10bf12_15810).
* D-Ribulose 5-phosphate + Formaldehyde <=> D-arabino-Hex-3-ulose 6-phosphate (R05338, EC 4.1.2.43). Catalysed by 3-hexulose-6-phosphate synthase: hxlA (DH10bf12_00115), hxlA (DH10bf12_08490).
* Glycolaldehyde <=> Glycolate. Glycolaldehyde + NAD+ + H2O <=> Glycolate + NADH + H+ (R01333, EC 1.2.1.21). Catalysed by lactaldehyde dehydrogenase / glycolaldehyde dehydrogenase: aldA (DH10bf12_10860).
* Pyruvate <=> Phosphoenolpyruvate. ATP + Pyruvate <=> ADP + Phosphoenolpyruvate (R00200, EC 2.7.1.40). Catalysed by pyruvate kinase: pyk (DH10bf12_15560).
* Pyruvate <=> Acetyl-CoA. Pyruvate + CoA + NAD+ <=> Acetyl-CoA + CO2 + NADH + H+ (R00209, EC 1.2.1.104). Catalysed by dihydrolipoyl dehydrogenase: lpdA (DH10bf12_11220), lpdA (DH10bf12_13930).
* 2-Oxoglutarate <=> Succinyl-CoA. 2-Oxoglutarate + CoA + NAD+ <=> Succinyl-CoA + CO2 + NADH + H+ (R08549, EC 1.2.1.105). Catalysed by dihydrolipoyl dehydrogenase: lpdA.
* L-Glutamyl-tRNA(Glu) <=> (S)-4-Amino-5-oxopentanoate. L-Glutamyl-tRNA(Glu) + NADPH + H+ <=> (S)-4-Amino-5-oxopentanoate + tRNA(Glu) + NADP+ (R04109, EC 1.2.1.70). Catalysed by glutamyl-tRNA reductase: hemA (DH10bf12_15080).
* (S)-Lactaldehyde <=> (S)-Lactate. (S)-Lactaldehyde + NAD+ + H2O <=> (S)-Lactate + NADH + H+ (R01446, EC 1.2.1.22). Catalysed by lactaldehyde dehydrogenase / glycolaldehyde dehydrogenase: aldA.
* 2,3,4,5-Tetrahydrodipicolinate <=> (2S,4S)-4-Hydroxy-2,3,4,5-tetrahydrodipicolinate. 2,3,4,5-Tetrahydrodipicolinate + NAD+ + H2O <=> (2S,4S)-4-Hydroxy-2,3,4,5-tetrahydrodipicolinate + NADH + H+ (R04198, EC 1.17.1.8). Catalysed by 4-hydroxy-tetrahydrodipicolinate reductase: dapB (DH10bf12_13370).
* 2,3,4,5-Tetrahydrodipicolinate <=> (2S,4S)-4-Hydroxy-2,3,4,5-tetrahydrodipicolinate. 2,3,4,5-Tetrahydrodipicolinate + NADP+ + H2O <=> (2S,4S)-4-Hydroxy-2,3,4,5-tetrahydrodipicolinate + NADPH + H+ (R04199, EC 1.17.1.8). Catalysed by 4-hydroxy-tetrahydrodipicolinate reductase: dapB.

Name of this pathway: Microbial metabolism in diverse environments - Jeotgalibacillus sp. 10bf12
KEGG pathway jeb01120
Class: Pathway map

Modules complete in this genome
* Formaldehyde assimilation, ribulose monophosphate pathway (M00345)
